Fatty acid biosynthesis in Fusobacterium polymorphum
Subsystem of 76857.9 (emmamglass/PATHGENN), a genome-scale metabolic model of Fusobacterium polymorphum. It holds 32 reactions and 13 genes.
The model file names no subsystems; reactions are grouped by the subsystem or pathway that their identifiers have in BiGG, VMH, KEGG or MetaCyc, so a group may be only a fragment of its pathway.
Identifiers like bgm:CAL15_20670 are KEGG genes, often of other species, which seem to stand in for this genome's matching genes.

reaction | equation | compartment | EC | gene rule | PMID
rxn37337_c: Acyl-Coenzyme A Ligase | Palmitate + ATP + CoA -> Palmitoyl-CoA + PPi + AMP + H+ | cytosol | 6.2.1.3 | bgm:CAL15_20670 or fnt:HMPREF0405_00670 or fnt:HMPREF0405_00905 or eyy:EGYY_03190 | -
rxn31257_c: (3R)-3-Hydroxypalmitoyl-[acyl-carrier-protein]:NADP+ oxidoreductase | R-3-hydroxypalmitoyl-acyl-carrierprotein- + NADP + 2 H+ <-> 3-oxohexadecanoyl-acp + NADPH | cytosol | 1.1.1.100, 2.3.1.85, 2.3.1.86 | cyp:PCC8801_2383 or asac:ATHSA_1478 or fhw:RN87_05490 | -
rxn31276_c: 3-oxoacyl-[acyl-carrier-protein] synthase | Myristoyl-ACP + Malonyl-acyl-carrierprotein- <-> CO2 + 3-oxohexadecanoyl-acp + ACP | cytosol | 2.3.1.179, 2.3.1.180, 2.3.1.41 | fnu:FN0151 | -
rxn38482_c: 3-oxo-hexanoyl-[acyl-carrier protein] synthase | Malonyl-acyl-carrierprotein- + Butyryl-ACP <-> CO2 + 3-Oxohexanoyl-[acp] + ACP | cytosol | 2.3.1.179, 2.3.1.180, 2.3.1.41 | fnu:FN0151 | -
rxn38484_c: 3-Hydroxyhexanoyl-[Acyl-Carrier Protein] Reductase | D-3-Hydroxyhexanoyl-[acp] + NADP <-> 3-Oxohexanoyl-[acp] + NADPH | cytosol | 1.1.1.100, 2.3.1.85, 2.3.1.86 | cyp:PCC8801_2383 or asac:ATHSA_1478 or fhw:RN87_05490 | -
rxn38486_c: 3-oxo-decanoyl-[acyl-carrier protein] synthase | Octanoyl-ACP + Malonyl-acyl-carrierprotein- <-> CO2 + 3-oxodecanoyl-acp + ACP | cytosol | 2.3.1.179, 2.3.1.180, 2.3.1.41 | fnu:FN0151 | -
rxn31255_c: (3R)-3-Hydroxydecanoyl-[acyl-carrier-protein]:NADP+ oxidoreductase | (R)-3-Hydroxydecanoyl-[acyl-carrier protein] + NADP <-> 3-oxodecanoyl-acp + NADPH + H+ | cytosol | 1.1.1.100, 2.3.1.85, 2.3.1.86 | cyp:PCC8801_2383 or asac:ATHSA_1478 or fhw:RN87_05490 | -
rxn38490_c: Beta-Ketoacyl-Acp Synthetase | Dodecanoyl-ACP + Malonyl-acyl-carrierprotein- <-> CO2 + 3-oxotetradecanoyl-acp + ACP | cytosol | 2.3.1.179, 2.3.1.180, 2.3.1.41 | fnu:FN0151 | -
rxn38492_c: 3-Oxo-Meristoyl-[Acyl-Carrier Protein] Reductase | HMA + NADP <-> 3-oxotetradecanoyl-acp + NADPH | cytosol | 1.1.1.100, 2.3.1.85, 2.3.1.86 | cyp:PCC8801_2383 or asac:ATHSA_1478 or fhw:RN87_05490 | -
rxn38485_c: 3-oxo-octanoyl-[acyl-carrier protein] synthase | H+ + Hexanoyl-ACP + Malonyl-acyl-carrierprotein- <-> CO2 + 3-oxooctanoyl-acp + ACP | cytosol | 2.3.1.179, 2.3.1.180, 2.3.1.41 | fnu:FN0151 | -
rxn31256_c: (3R)-3-Hydroxyoctanoyl-[acyl-carrier-protein]:NADP+ oxidoreductase | (R)-3-Hydroxyoctanoyl-[acyl-carrier protein] + NADP <-> 3-oxooctanoyl-acp + NADPH + H+ | cytosol | 1.1.1.100, 2.3.1.85, 2.3.1.86 | cyp:PCC8801_2383 or asac:ATHSA_1478 or fhw:RN87_05490 | -
rxn37965_c: Acetoacetyl-[Acyl-Carrier Protein] Synthase | Acetyl-ACP + Malonyl-acyl-carrierprotein- <-> CO2 + Acetoacetyl-ACP + ACP | cytosol | 2.3.1.179, 2.3.1.180, 2.3.1.41 | fnu:FN0151 | -
rxn31254_c: (3R)-3-Hydroxybutanoyl-[acyl-carrier protein]:NADP+ oxidoreductase | (R)-3-Hydroxybutanoyl-[acyl-carrier protein] + NADP <-> Acetoacetyl-ACP + NADPH | cytosol | 1.1.1.100, 2.3.1.85, 2.3.1.86 | cyp:PCC8801_2383 or asac:ATHSA_1478 or fhw:RN87_05490 | -
rxn38487_c: 3-oxo-dodecanoyl-[acyl-carrier protein] synthase | Decanoyl-ACP + Malonyl-acyl-carrierprotein- <-> CO2 + 3-oxododecanoyl-acp + ACP | cytosol | 2.3.1.179, 2.3.1.180, 2.3.1.41 | fnu:FN0151 | -
rxn38489_c: 3-Oxo-Dodecanoyl-[Acyl-Carrier Protein] Reductase | D-3-Hydroxydodecanoyl-[acp] + NADP <-> 3-oxododecanoyl-acp + NADPH | cytosol | 1.1.1.100, 2.3.1.85, 2.3.1.86 | cyp:PCC8801_2383 or asac:ATHSA_1478 or fhw:RN87_05490 | -
rxn30096_c: 3-Oxoacyl-[Acyl-Carrier-Protein] Synthase Homolog | H+ + hexadecanoyl-acp + Malonyl-acyl-carrierprotein- <-> 3-Oxostearoyl-[acp] + CO2 + ACP | cytosol | 2.3.1.-, 2.3.1.179, 2.3.1.41 | fnu:FN0151 | -
rxn30156_c: FabD | H+ + Malonyl-CoA + ACP <-> CoA + Malonyl-acyl-carrierprotein- | cytosol | 2.3.1.39, 2.3.1.85, 2.3.1.86 | fhw:RN87_11460 | -
rxn38011_c: ACCOACr | ATP + Acetyl-CoA + H2CO3 -> Malonyl-CoA + ADP + Phosphate + H+ | cytosol | 6.4.1.2 | fnc:HMPREF0946_01976 or fnt:HMPREF0405_01872 | -
rxn31253_c: 2enoyl-acp reductase (c4:0) | Butyryl-ACP + NAD <-> But-2-enoyl-[acyl-carrier protein] + NADH + 2 H+ | cytosol | 1.3.1.9, 2.3.1.86 | fhw:RN87_11305 | -
rxn31321_c: Crotonoyl-[Acyl-Carrier-Protein] Hydratase | (R)-3-Hydroxybutanoyl-[acyl-carrier protein] <-> H2O + But-2-enoyl-[acyl-carrier protein] | cytosol | 4.2.1.58 | fhw:RN87_05970 | -
rxn31275_c: C-acyltransferase(decarboxylating, oxoacyl- and enoyl-reducing) | Myristoyl-ACP + NAD <-> (2E)-Tetradecenoyl-[acp] + NADH + 2 H+ | cytosol | 1.3.1.9, 2.3.1.86 | fhw:RN87_11305 | -
rxn31326_c: Fatty-Acid Synthase | HMA <-> H2O + (2E)-Tetradecenoyl-[acp] | cytosol | 2.3.1.85, 2.3.1.86, 4.2.1.59 | fhw:RN87_05970 | -
rxn25749_c: Trans Dodec-2-Enoyl-[Acp] Reductase | Dodecanoyl-ACP + NAD <-> (2E)-Dodecenoyl-[acp] + NADH + 2 H+ | cytosol | 1.3.1.9, 2.3.1.86 | fhw:RN87_11305 | -
rxn31325_c: Fatty-Acid Synthase | D-3-Hydroxydodecanoyl-[acp] <-> H2O + (2E)-Dodecenoyl-[acp] | cytosol | 2.3.1.85, 2.3.1.86, 4.2.1.58 | fhw:RN87_05970 | -
rxn31277_c: 2enoyl-acp reductase (c16:0) | hexadecanoyl-acp + NAD <-> (2E)-Hexadecenoyl-[acp] + NADH + H+ | cytosol | 1.3.1.9, 2.3.1.86 | fhw:RN87_11305 | -
rxn31327_c: Fatty-Acid Synthase | 2 H+ + R-3-hydroxypalmitoyl-acyl-carrierprotein- <-> H2O + (2E)-Hexadecenoyl-[acp] | cytosol | 2.3.1.85, 2.3.1.86, 4.2.1.61 | fhw:RN87_05970 | -
rxn25746_c: Trans Oct-2-Enoyl-[Acp] Reductase | Octanoyl-ACP + NAD <-> (2E)-Octenoyl-[acp] + NADH + H+ | cytosol | 1.3.1.9, 2.3.1.86 | fhw:RN87_11305 | -
rxn31323_c: Fatty-Acid Synthase | (R)-3-Hydroxyoctanoyl-[acyl-carrier protein] <-> H2O + (2E)-Octenoyl-[acp] | cytosol | 2.3.1.85, 2.3.1.86, 4.2.1.58 | fhw:RN87_05970 | -
rxn31272_c: 2enoyl-acp reductase (c10:0) | Decanoyl-ACP + NAD <-> (2E)-Decenoyl-[acp] + NADH + 2 H+ | cytosol | 1.3.1.9, 2.3.1.86 | fhw:RN87_11305 | -
rxn31324_c: Fatty-Acid Synthase | (R)-3-Hydroxydecanoyl-[acyl-carrier protein] <-> H2O + H+ + (2E)-Decenoyl-[acp] | cytosol | 2.3.1.85, 2.3.1.86, 4.2.1.58 | fhw:RN87_05970 | -
rxn25745_c: Trans Hex-2-Enoyl-[Acp]-Reductase | Hexanoyl-ACP + NAD <-> (2E)-Hexenoyl-[acp] + NADH + H+ | cytosol | 1.3.1.9, 2.3.1.86 | fhw:RN87_11305 | -
rxn31322_c: Fatty-Acid Synthase | D-3-Hydroxyhexanoyl-[acp] <-> H2O + (2E)-Hexenoyl-[acp] | cytosol | 2.3.1.85, 2.3.1.86, 4.2.1.58 | fhw:RN87_05970 | -